Microbial metabolism in diverse environments - Achromobacter spanius (part 2 of 3)
KEGG pathway asw01120
Organism: Achromobacter spanius (Prokaryotes > Bacteria > Betaproteobacteria > Achromobacter)
Projected from a reference pathway through KEGG orthologs, so not all of it need apply to this organism.

[Further reactions]
- D-Lysine <=> 6-Amino-2-oxohexanoate (R13034). Catalysed by D-lysine oxidase: CVS48_19135.
- L-2-Aminoadipate 6-semialdehyde <=> L-2-Aminoadipate (R13037). Catalysed by L-aminoadipate-semialdehyde dehydrogenase: CVS48_25330.
- trans-Cinnamate <=> cis-3-(3-Carboxyethenyl)-3,5-cyclohexadiene-1,2-diol. trans-Cinnamate + Oxygen + NADH + H+ <=> cis-3-(3-Carboxyethenyl)-3,5-cyclohexadiene-1,2-diol + NAD+ (R06783, EC 1.14.12.19). Catalysed by 3-phenylpropionate/trans-cinnamate dioxygenase ferredoxin reductase component: CVS48_18675.
- trans-3-Hydroxycinnamate <=> trans-2,3-Dihydroxycinnamate. trans-3-Hydroxycinnamate + Oxygen + NADH + H+ <=> trans-2,3-Dihydroxycinnamate + H2O + NAD+ (R06787, EC 1.14.13.127). Catalysed by 3-(3-hydroxy-phenyl)propionate hydroxylase: CVS48_02035, CVS48_10815.
- p-Tolualdehyde <=> Toluate. p-Tolualdehyde + NADP+ + H2O <=> Toluate + NADPH + H+ (R05289, EC 1.2.1.28). Catalysed by benzaldehyde dehydrogenase (NAD): CVS48_25860.
- 2-Methylbenzaldehyde <=> o-Toluate. 2-Methylbenzaldehyde + NADP+ + H2O <=> o-Toluate + NADPH + H+ (R05663, EC 1.2.1.28). Catalysed by benzaldehyde dehydrogenase (NAD): CVS48_25860.
- 3-Methylbenzaldehyde <=> m-Methylbenzoate. 3-Methylbenzaldehyde + NADP+ + H2O <=> m-Methylbenzoate + NADPH + H+ (R05664, EC 1.2.1.28). Catalysed by benzaldehyde dehydrogenase (NAD): CVS48_25860.
- Acetate <=> Acetyl-CoA. ATP + Acetate + CoA <=> AMP + Diphosphate + Acetyl-CoA (R00235, EC 6.2.1.1). Catalysed by acetyl-CoA synthetase: CVS48_10110, acs (CVS48_13690), CVS48_15660, acs (CVS48_28150).
- 10-Formyltetrahydrofolate <=> 5,10-Methenyltetrahydrofolate. 5,10-Methenyltetrahydrofolate + H2O <=> 10-Formyltetrahydrofolate + H+ (R01655, EC 3.5.4.9). Catalysed by methylenetetrahydrofolate dehydrogenase (NADP+) / methenyltetrahydrofolate cyclohydrolase: CVS48_16665.
- 5,10-Methenyltetrahydrofolate <=> 5,10-Methylenetetrahydrofolate. 5,10-Methylenetetrahydrofolate + NADP+ <=> 5,10-Methenyltetrahydrofolate + NADPH (R01220, EC 1.5.1.5). Catalysed by methylenetetrahydrofolate dehydrogenase (NADP+) / methenyltetrahydrofolate cyclohydrolase: CVS48_16665.
- 5,10-Methylenetetrahydrofolate <=> 5-Methyltetrahydrofolate. 5-Methyltetrahydrofolate + NAD+ <=> 5,10-Methylenetetrahydrofolate + NADH + H+ (R07168, EC 1.5.1.54). Catalysed by methylenetetrahydrofolate reductase (NADH): metF (CVS48_07420).
- Naphthalene <=> cis-1,2-Dihydronaphthalene-1,2-diol. Naphthalene + Oxygen + NADH + H+ <=> cis-1,2-Dihydronaphthalene-1,2-diol + NAD+ (R02968, EC 1.14.12.12). Catalysed by naphthalene 1,2-dioxygenase ferredoxin component: CVS48_01690.
- (2R)-3-Sulfolactate <=> 3-Sulfopyruvate. (2R)-3-Sulfolactate + NAD+ <=> 3-Sulfopyruvate + NADH + H+ (R07136, EC 1.1.1.37). Catalysed by malate dehydrogenase: CVS48_27920.
- D-Galactonate <=> 2-Dehydro-3-deoxy-D-galactonate. D-Galactonate <=> 2-Dehydro-3-deoxy-D-galactonate + H2O (R03033, EC 4.2.1.6). Catalysed by galactonate dehydratase: CVS48_09805.
- 2-Hydroxycyclohexane-1-carbonyl-CoA <=> 2-Oxocyclohexane-1-carbonyl-CoA. 2-Hydroxycyclohexane-1-carbonyl-CoA + NAD+ <=> 2-Oxocyclohexane-1-carbonyl-CoA + NADH + H+ (R05582, EC 1.1.1.-). Catalysed by 2-hydroxycyclohexanecarboxyl-CoA dehydrogenase: CVS48_08910.
- 3-Oxopropanoate <=> Acetyl-CoA. 3-Oxopropanoate + CoA + NAD+ <=> Acetyl-CoA + CO2 + NADH + H+ (R00705, EC 1.2.1.18, 1.2.1.27). Catalysed by malonate-semialdehyde dehydrogenase (acetylating) / methylmalonate-semialdehyde dehydrogenase: mmsA (CVS48_10635), mmsA (CVS48_28185).
- 3-Oxopropanoate <=> Acetyl-CoA. 3-Oxopropanoate + CoA + NADP+ <=> Acetyl-CoA + CO2 + NADPH + H+ (R00706, EC 1.2.1.18). Catalysed by malonate-semialdehyde dehydrogenase (acetylating) / methylmalonate-semialdehyde dehydrogenase: mmsA.
- (S)-Malate <=> Pyruvate + CO2. (S)-Malate + NADP+ <=> Pyruvate + CO2 + NADPH + H+ (R00216, EC 1.1.1.40). Catalysed by malate dehydrogenase (oxaloacetate-decarboxylating)(NADP+): CVS48_12390, CVS48_13105, CVS48_27865.
- Benzaldehyde <=> Benzoate. Benzaldehyde + NAD+ + H2O <=> Benzoate + NADH + H+ (R01419, EC 1.2.1.28). Catalysed by benzaldehyde dehydrogenase (NAD): CVS48_25860.
- Nitrite <=> Ammonia. Ammonia + 3 NADP+ + 2 H2O <=> Nitrite + 3 NADPH + 3 H+ (R00789, EC 1.7.1.4). Catalysed by nitrite reductase [NAD(P)H] large subunit: CVS48_13055.
- Thiosulfate <=> Tetrathionate. 2 Thiosulfate + 2 Ferricytochrome c <=> Tetrathionate + 2 Ferrocytochrome c (R00029, EC 1.8.2.2). Catalysed by thiosulfate dehydrogenase: CVS48_19565.
- Anthranilate <=> Catechol. Anthranilate + Oxygen + NADH + H+ <=> Catechol + Ammonia + CO2 + NAD+ (R00823, EC 1.14.12.1). Catalysed by anthranilate 1,2-dioxygenase large subunit: CVS48_18685; anthranilate 1,2-dioxygenase small subunit: CVS48_18690; anthranilate 1,2-dioxygenase ferredoxin component: CVS48_18680.
- Anthranilate <=> Catechol. Anthranilate + Oxygen + NADPH + H+ <=> Catechol + Ammonia + CO2 + NADP+ (R00825, EC 1.14.12.1). Catalysed by anthranilate 1,2-dioxygenase large subunit: CVS48_18685; anthranilate 1,2-dioxygenase small subunit: CVS48_18690; anthranilate 1,2-dioxygenase ferredoxin component: CVS48_18680.
- Salicylate <=> 2,5-Dihydroxybenzoate. Salicylate + NADH + Oxygen + H+ <=> 2,5-Dihydroxybenzoate + NAD+ + H2O (R07709, EC 1.14.13.172). Catalysed by naphthalene 1,2-dioxygenase ferredoxin component: CVS48_01690; salicylate 5-hydroxylase large subunit: CVS48_01680; salicylate 5-hydroxylase small subunit: CVS48_01685.
- Salicylate <=> 2,5-Dihydroxybenzoate. Salicylate + NADPH + Oxygen + H+ <=> 2,5-Dihydroxybenzoate + NADP+ + H2O (R07710, EC 1.14.13.172). Catalysed by naphthalene 1,2-dioxygenase ferredoxin component: CVS48_01690; salicylate 5-hydroxylase large subunit: CVS48_01680; salicylate 5-hydroxylase small subunit: CVS48_01685.
- Acetaldehyde <=> Acetate. Acetaldehyde + NAD+ + H2O <=> Acetate + NADH + H+ (R00710, EC 1.2.1.3). Catalysed by aldehyde dehydrogenase (NAD+): CVS48_10235, CVS48_16015, CVS48_25060; alcohol / (R,R)-butanediol / aldehyde dehydrogenase: CVS48_25580.
- Acetate <=> Acetyl-CoA. ATP + Acetate + CoA <=> ADP + Acetyl-CoA + Orthophosphate (R00229, EC 6.2.1.13). Catalysed by acetate---CoA ligase (ADP-forming): CVS48_09755, CVS48_11190, CVS48_23415.
- Acetaldehyde <=> Acetate. Acetaldehyde + NADP+ + H2O <=> Acetate + NADPH + H+ (R00711, EC 1.2.1.-). Catalysed by aldehyde dehydrogenase: CVS48_04260.
- Glycolate <=> Glyoxylate. Glycolate + NADP+ <=> Glyoxylate + NADPH + H+ (R00465, EC 1.1.1.79). Catalysed by glyoxylate/hydroxypyruvate reductase: CVS48_02640, CVS48_05910, CVS48_10010.
- Glycolate <=> Glyoxylate. Glycolate + Oxygen <=> Glyoxylate + Hydrogen peroxide (R00475, EC 1.1.3.15). Catalysed by glycolate dehydrogenase FAD-linked subunit: CVS48_26650; glycolate dehydrogenase FAD-binding subunit: CVS48_26645; glycolate dehydrogenase iron-sulfur subunit: CVS48_26640.
- Glycolate <=> Glyoxylate. Glycolate + Acceptor <=> Glyoxylate + Reduced acceptor (R00476, EC 1.1.99.14). Catalysed by glycolate dehydrogenase FAD-linked subunit: CVS48_26650; glycolate dehydrogenase FAD-binding subunit: CVS48_26645; glycolate dehydrogenase iron-sulfur subunit: CVS48_26640.
- Succinate <=> Succinyl-CoA. Succinyl-CoA + Acetate <=> Acetyl-CoA + Succinate (R10343, EC 2.8.3.18). Catalysed by succinyl-CoA:acetate CoA-transferase: CVS48_14270.
- Fumarate + Acetoacetate <=> 4-Fumarylacetoacetate. Acetoacetate + Fumarate <=> 4-Fumarylacetoacetate + H2O (R01364, EC 3.7.1.2). Catalysed by fumarylacetoacetase: fahA (CVS48_10795).
- (S)-Malate <=> Glyoxylate. (S)-Malate + CoA <=> Acetyl-CoA + H2O + Glyoxylate (R00472, EC 2.3.3.9). Catalysed by malate synthase: CVS48_06865.
- Pyruvate <=> Phosphoenolpyruvate. ATP + Pyruvate <=> ADP + Phosphoenolpyruvate (R00200, EC 2.7.1.40). Catalysed by pyruvate kinase: pyk (CVS48_01995).
- Phosphonoacetaldehyde <=> Acetaldehyde. Phosphonoacetaldehyde + H2O <=> Acetaldehyde + Orthophosphate (R00747, EC 3.11.1.1). Catalysed by phosphonoacetaldehyde hydrolase: CVS48_27060.
- Pyruvate <=> Acetyl-CoA. Pyruvate + CoA + NAD+ <=> Acetyl-CoA + CO2 + NADH + H+ (R00209, EC 1.2.1.104). Catalysed by pyruvate dehydrogenase E1 component: aceE (CVS48_15590), aceE (CVS48_16680), CVS48_27860; dihydrolipoyl dehydrogenase: lpdA (CVS48_09270), lpdA (CVS48_16085), lpdA (CVS48_16690), CVS48_19750, lpdA (CVS48_27800); pyruvate dehydrogenase E2 component (dihydrolipoyllysine-residue acetyltransferase): CVS48_08920, CVS48_09275, aceF (CVS48_16685).
- Pyruvate + Succinate semialdehyde <=> 2,4-Dihydroxyhept-2-enedioate. Succinate semialdehyde + Pyruvate <=> 2,4-Dihydroxyhept-2-enedioate (R01647, EC 4.1.2.52). Catalysed by 4-hydroxy-2-oxoheptanedioate aldolase: CVS48_08715, CVS48_21125, hpaI (CVS48_22610).
- Succinate semialdehyde <=> Succinate. Succinate semialdehyde + NAD+ + H2O <=> Succinate + NADH + H+ (R00713, EC 1.2.1.16). Catalysed by succinate-semialdehyde dehydrogenase / glutarate-semialdehyde dehydrogenase: CVS48_05610, CVS48_06480, gabD.
- Succinate semialdehyde <=> Succinate. Succinate semialdehyde + NADP+ + H2O <=> Succinate + NADPH + H+ (R00714, EC 1.2.1.16, 1.2.1.79). Catalysed by succinate-semialdehyde dehydrogenase / glutarate-semialdehyde dehydrogenase: CVS48_05610, CVS48_06480, gabD.
- (S)-3-Hydroxybutanoyl-CoA <=> Acetoacetyl-CoA. (S)-3-Hydroxybutanoyl-CoA + NADP+ <=> Acetoacetyl-CoA + NADPH + H+ (R01976, EC 1.1.1.157). Catalysed by 3-hydroxybutyryl-CoA dehydrogenase: CVS48_03955, CVS48_09225, CVS48_15780, CVS48_23020.
- 3-Methyl-cis,cis-hexadienedioate <=> 3-Methylmuconolactone (R09229, EC 5.5.1.1). Catalysed by muconate cycloisomerase: CVS48_17775.
- Oxaloacetate <=> Phosphoenolpyruvate. GTP + Oxaloacetate <=> GDP + Phosphoenolpyruvate + CO2 (R00431, EC 4.1.1.32). Catalysed by phosphoenolpyruvate carboxykinase (GTP): CVS48_15665.
- Oxaloacetate <=> Phosphoenolpyruvate. ITP + Oxaloacetate <=> IDP + Phosphoenolpyruvate + CO2 (R00726, EC 4.1.1.32). Catalysed by phosphoenolpyruvate carboxykinase (GTP): CVS48_15665.
- Adipyl-CoA <=> 5-Carboxy-2-pentenoyl-CoA. Adipyl-CoA + FAD <=> 5-Carboxy-2-pentenoyl-CoA + FADH2 (R06943, EC 1.3.99.-). Catalysed by acyl-CoA dehydrogenase: CVS48_03965, CVS48_09775.
- L-Glutamate <=> L-Glutamine. 2 L-Glutamate + NADP+ <=> L-Glutamine + 2-Oxoglutarate + NADPH + H+ (R00114, EC 1.4.1.13). Catalysed by glutamate synthase (NADPH) large chain: CVS48_05015; glutamate synthase (NADPH) small chain: gltD.
- L-Glutamate <=> 2-Oxoglutarate. L-Glutamate + NAD+ + H2O <=> 2-Oxoglutarate + Ammonia + NADH + H+ (R00243, EC 1.4.1.3). Catalysed by glutamate dehydrogenase (NAD(P)+): CVS48_17340.
- 2-Oxoglutarate <=> Succinyl-CoA. 2-Oxoglutarate + CoA + NAD+ <=> Succinyl-CoA + CO2 + NADH + H+ (R08549, EC 1.2.1.105). Catalysed by 2-oxoglutarate dehydrogenase E1 component: sucA (CVS48_27810); dihydrolipoyl dehydrogenase: lpdA, CVS48_19750; 2-oxoglutarate dehydrogenase E2 component (dihydrolipoamide succinyltransferase): CVS48_27805.
- 4-Aminobutanoate <=> Succinate semialdehyde. 4-Aminobutanoate + 2-Oxoglutarate <=> Succinate semialdehyde + L-Glutamate (R01648, EC 2.6.1.19). Catalysed by 4-aminobutyrate aminotransferase: CVS48_23700.
- L-Glutamate <=> L-Glutamyl-tRNA(Glu). tRNA(Glu) + L-Glutamate + ATP <=> L-Glutamyl-tRNA(Glu) + Diphosphate + AMP (R05578, EC 6.1.1.17). Catalysed by glutamyl-tRNA synthetase: CVS48_03090.
- L-Glutamyl-tRNA(Glu) <=> (S)-4-Amino-5-oxopentanoate. L-Glutamyl-tRNA(Glu) + NADPH + H+ <=> (S)-4-Amino-5-oxopentanoate + tRNA(Glu) + NADP+ (R04109, EC 1.2.1.70). Catalysed by glutamyl-tRNA reductase: CVS48_09075.
- (S)-4-Amino-5-oxopentanoate <=> 5-Aminolevulinate. 5-Aminolevulinate <=> (S)-4-Amino-5-oxopentanoate (R02272, EC 5.4.3.8). Catalysed by glutamate-1-semialdehyde 2,1-aminomutase: hemL (CVS48_03350), CVS48_07045.
- 5-Aminolevulinate <=> Porphobilinogen. 2 5-Aminolevulinate <=> Porphobilinogen + 2 H2O (R00036, EC 4.2.1.24). Catalysed by porphobilinogen synthase: CVS48_06600.
- Porphobilinogen <=> Hydroxymethylbilane. 4 Porphobilinogen + H2O <=> Hydroxymethylbilane + 4 Ammonia (R00084, EC 2.5.1.61). Catalysed by hydroxymethylbilane synthase: CVS48_26800.
- Hydroxymethylbilane <=> Uroporphyrinogen III. Hydroxymethylbilane <=> Uroporphyrinogen III + H2O (R03165, EC 4.2.1.75). Catalysed by uroporphyrinogen-III synthase: CVS48_26795.
- Uroporphyrinogen III <=> Precorrin 2. 2 S-Adenosyl-L-methionine + Uroporphyrinogen III <=> 2 S-Adenosyl-L-homocysteine + Precorrin 2 (R03194, EC 2.1.1.107). Catalysed by uroporphyrin-III C-methyltransferase / precorrin-2 dehydrogenase / sirohydrochlorin ferrochelatase: cobA (CVS48_13030); uroporphyrin-III C-methyltransferase: CVS48_26790.
- Precorrin 2 <=> Sirohydrochlorin. Precorrin 2 + NAD+ <=> Sirohydrochlorin + NADH + H+ (R03947, EC 1.3.1.76). Catalysed by uroporphyrin-III C-methyltransferase / precorrin-2 dehydrogenase / sirohydrochlorin ferrochelatase: cobA.
- Isocitrate <=> Glyoxylate. Isocitrate <=> Succinate + Glyoxylate (R00479, EC 4.1.3.1). Catalysed by isocitrate/methylisocitrate lyase: CVS48_23215.
- 3-Phospho-D-glycerate <=> 3-Phosphonooxypyruvate. 3-Phospho-D-glycerate + NAD+ <=> 3-Phosphonooxypyruvate + NADH + H+ (R01513, EC 1.1.1.95). Catalysed by D-3-phosphoglycerate dehydrogenase / 2-oxoglutarate reductase: CVS48_03785, CVS48_11590, CVS48_17850.
- D-Ribose 5-phosphate <=> 5-Phospho-alpha-D-ribose 1-diphosphate. ATP + D-Ribose 5-phosphate <=> AMP + 5-Phospho-alpha-D-ribose 1-diphosphate (R01049, EC 2.7.6.1). Catalysed by ribose-phosphate pyrophosphokinase: CVS48_10870, CVS48_12080.
- D-Lysine <=> 6-Amino-2-oxohexanoate. D-Lysine + 2-Oxo acid <=> 6-Amino-2-oxohexanoate + D-Amino acid (R02851, EC 2.6.1.21). Catalysed by D-alanine transaminase: CVS48_07200.
- L-Serine <=> O-Acetyl-L-serine. L-Serine + Acetyl-CoA <=> O-Acetyl-L-serine + CoA (R00586, EC 2.3.1.30). Catalysed by serine O-acetyltransferase: CVS48_23720.
- L-Serine <=> 5,10-Methylenetetrahydromethanopterin. L-Serine + 5,6,7,8-Tetrahydromethanopterin <=> 5,10-Methylenetetrahydromethanopterin + Glycine + H2O (R09099, EC 2.1.2.1). Catalysed by glycine hydroxymethyltransferase: glyA.
- 2-Phospho-D-glycerate <=> 3-Phospho-D-glycerate (R01518, EC 5.4.2.11). Catalysed by 2,3-bisphosphoglycerate-dependent phosphoglycerate mutase: CVS48_08015; 2,3-bisphosphoglycerate-dependent phosphoglycerate mutase: CVS48_13805.
- alpha-D-Glucose 6-phosphate <=> beta-D-Fructose 6-phosphate (R02740, EC 5.3.1.9). Catalysed by glucose-6-phosphate isomerase: CVS48_10720, CVS48_23730.
- Homogentisate <=> 4-Maleylacetoacetate. Homogentisate + Oxygen <=> 4-Maleylacetoacetate (R02519, EC 1.13.11.5). Catalysed by homogentisate 1,2-dioxygenase: CVS48_10800.
- 4-Maleylacetoacetate <=> 4-Fumarylacetoacetate (R03181, EC 5.2.1.2). Catalysed by maleylacetoacetate isomerase: maiA (CVS48_09410), maiA (CVS48_27225).
- 2,5-Dihydroxybenzoate <=> Maleylpyruvate. 2,5-Dihydroxybenzoate + Oxygen <=> Maleylpyruvate (R02656, EC 1.13.11.4). Catalysed by gentisate 1,2-dioxygenase: CVS48_03935, gtdA (CVS48_09420).
- 3-Fumarylpyruvate <=> Fumarate + Pyruvate. 3-Fumarylpyruvate + H2O <=> Fumarate + Pyruvate (R01085, EC 3.7.1.20). Catalysed by fumarylpyruvate hydrolase: CVS48_09415, CVS48_26730.
- 4-Hydroxybenzoate <=> Phenol. 4-Hydroxybenzoate <=> Phenol + CO2 (R01238, EC 4.1.1.61). Catalysed by flavin prenyltransferase: CVS48_09095.
- 3,4-Dihydroxybenzoate <=> 3-Carboxy-cis,cis-muconate. 3,4-Dihydroxybenzoate + Oxygen <=> 3-Carboxy-cis,cis-muconate (R01631, EC 1.13.11.3). Catalysed by protocatechuate 3,4-dioxygenase, alpha subunit: pcaG (CVS48_25175), pcaG (CVS48_25835); protocatechuate 3,4-dioxygenase, beta subunit: pcaH (CVS48_25170), pcaH (CVS48_25840).
- Formate <=> CO2. Formate + NAD+ <=> H+ + CO2 + NADH (R00519, EC 1.17.1.9). Catalysed by formate dehydrogenase major subunit: fdnG (CVS48_04325), CVS48_04330, CVS48_12820; formate dehydrogenase iron-sulfur subunit: fdxH (CVS48_04320), CVS48_12825; formate dehydrogenase subunit delta: CVS48_12810; formate dehydrogenase subunit gamma: CVS48_04315.
- 4-Hydroxybenzoate <=> 3,4-Dihydroxybenzoate. 4-Hydroxybenzoate + Oxygen + NADPH + H+ <=> 3,4-Dihydroxybenzoate + NADP+ + H2O (R01298, EC 1.14.13.2). Catalysed by p-hydroxybenzoate 3-monooxygenase: CVS48_25855.
- Benzoyl-CoA <=> 2,3-Epoxy-2,3-dihydrobenzoyl-CoA. Benzoyl-CoA + NADPH + H+ + Oxygen <=> 2,3-Epoxy-2,3-dihydrobenzoyl-CoA + NADP+ + H2O (R09555, EC 1.14.13.208). Catalysed by benzoyl-CoA 2,3-epoxidase subunit A: boxA (CVS48_13540); benzoyl-CoA 2,3-epoxidase subunit B: boxB (CVS48_13535).
- 4-Hydroxybenzoate <=> 4-Hydroxybenzoyl-CoA. 4-Hydroxybenzoyl-CoA + H2O <=> 4-Hydroxybenzoate + CoA (R01301, EC 3.1.2.23). Catalysed by 4-hydroxybenzoyl-CoA thioesterase: CVS48_03405.
- Benzoate <=> Benzoyl-CoA. ATP + Benzoate + CoA <=> AMP + Diphosphate + Benzoyl-CoA (R01422, EC 6.2.1.25). Catalysed by benzoate-CoA ligase: CVS48_13515.
- 3-Hydroxybenzoate <=> 2,5-Dihydroxybenzoate. 3-Hydroxybenzoate + Oxygen + NADH + H+ <=> 2,5-Dihydroxybenzoate + NAD+ + H2O (R02589, EC 1.14.13.24). Catalysed by 3-hydroxybenzoate 6-monooxygenase: CVS48_09390.
- Methylamine <=> Formaldehyde. Methylamine + H2O + 2 Amicyanin <=> Formaldehyde + Ammonia + 2 Reduced amicyanin + 2 H+ (R00606, EC 1.4.9.1). Catalysed by methylamine dehydrogenase light chain: CVS48_14430; methylamine dehydrogenase heavy chain: CVS48_14415.
- Formaldehyde <=> Formate. Formaldehyde + NAD+ + H2O <=> Formate + NADH + H+ (R00604, EC 1.2.1.46). Catalysed by glutathione-independent formaldehyde dehydrogenase: fdhA (CVS48_01125).
- S-(Hydroxymethyl)glutathione <=> S-Formylglutathione. S-(Hydroxymethyl)glutathione + NAD+ <=> S-Formylglutathione + NADH + H+ (R06983, EC 1.1.1.284). Catalysed by S-(hydroxymethyl)glutathione dehydrogenase / alcohol dehydrogenase: CVS48_04490.
- S-Formylglutathione <=> Formate. S-Formylglutathione + H2O <=> Formate + Glutathione (R00527, EC 3.1.2.12). Catalysed by S-formylglutathione hydrolase: fghA (CVS48_05005).
- 3-Hydroxybenzaldehyde <=> 3-Hydroxybenzoate. 3-Hydroxybenzaldehyde + NAD+ + H2O <=> 3-Hydroxybenzoate + NADH + H+ (R07667, EC 1.2.1.28). Catalysed by benzaldehyde dehydrogenase (NAD): CVS48_25860.
- 4-Hydroxybenzaldehyde <=> 4-Hydroxybenzoate. 4-Hydroxybenzaldehyde + NAD+ + H2O <=> 4-Hydroxybenzoate + NADH + H+ (R01293, EC 1.2.1.28). Catalysed by benzaldehyde dehydrogenase (NAD): CVS48_25860.
- D-Gluconic acid <=> 2-Keto-D-gluconic acid. D-Gluconic acid + FAD <=> 2-Keto-D-gluconic acid + FADH2 (R01741, EC 1.1.99.3). Catalysed by gluconate 2-dehydrogenase alpha chain: CVS48_18970, CVS48_20735; gluconate 2-dehydrogenase gamma chain: CVS48_18965, CVS48_20740; gluconate 2-dehydrogenase (acceptor) , cytochrome c subunit: CVS48_20730.
- 2-Dehydro-3-deoxy-D-gluconate <=> (4S)-4,6-Dihydroxy-2,5-dioxohexanoate. 2-Dehydro-3-deoxy-D-gluconate + NAD+ <=> (4S)-4,6-Dihydroxy-2,5-dioxohexanoate + NADH + H+ (R01542, EC 1.1.1.127). Catalysed by 2-dehydro-3-deoxy-D-gluconate 5-dehydrogenase: CVS48_08900.
- L-Aspartate 4-semialdehyde <=> (2S,4S)-4-Hydroxy-2,3,4,5-tetrahydrodipicolinate. L-Aspartate 4-semialdehyde + Pyruvate <=> (2S,4S)-4-Hydroxy-2,3,4,5-tetrahydrodipicolinate + H2O (R10147, EC 4.3.3.7). Catalysed by 4-hydroxy-tetrahydrodipicolinate synthase: dapA (CVS48_00335), dapA (CVS48_06905), dapA (CVS48_09480), CVS48_09905, CVS48_13625, CVS48_24675.
- Ectoine <=> 5-Hydroxyectoine. Ectoine + 2-Oxoglutarate + Oxygen <=> 5-Hydroxyectoine + Succinate + CO2 (R08050, EC 1.14.11.55). Catalysed by ectoine hydroxylase: thpD (CVS48_14530).
- 2-Oxohept-3-enedioate <=> 2,4-Dihydroxyhept-2-enedioate. 2-Oxohept-3-enedioate + H2O <=> 2,4-Dihydroxyhept-2-enedioate (R04132, EC 4.2.1.-). Catalysed by 2-oxo-hept-3-ene-1,7-dioate hydratase: hpaH (CVS48_18665), hpaH (CVS48_21120), hpaH (CVS48_22605).
- Pimeloyl-CoA <=> 6-Carboxyhex-2-enoyl-CoA. Pimeloyl-CoA + NAD+ <=> 6-Carboxyhex-2-enoyl-CoA + NADH + H+ (R05311, EC 1.3.1.62). Catalysed by pimeloyl-CoA dehydrogenase large subunit: CVS48_01880, CVS48_20610; pimeloyl-CoA dehydrogenase small subunit: CVS48_20615.
- 3-Hydroxypimeloyl-CoA <=> 3-Oxopimeloyl-CoA. 3-Hydroxypimeloyl-CoA + NAD+ <=> 3-Oxopimeloyl-CoA + NADH + H+ (R05305, EC 1.1.1.35). Catalysed by 3-hydroxyacyl-CoA dehydrogenase / enoyl-CoA hydratase / 3-hydroxybutyryl-CoA epimerase: CVS48_23850; 3-hydroxyacyl-CoA dehydrogenase: CVS48_20600, CVS48_23860, CVS48_25570.
- 3-Oxopimeloyl-CoA <=> Glutaryl-CoA. 3-Oxopimeloyl-CoA + CoA <=> Glutaryl-CoA + Acetyl-CoA (R05586, EC 2.3.1.16). Catalysed by acetyl-CoA acyltransferase: CVS48_08650, CVS48_20605, CVS48_21835, CVS48_23865.
- Xanthine <=> Urate. Xanthine + NAD+ + H2O <=> Urate + NADH + H+ (R02103, EC 1.17.1.4). Catalysed by xanthine dehydrogenase YagR molybdenum-binding subunit: CVS48_25075; xanthine dehydrogenase YagS FAD-binding subunit: CVS48_25080; xanthine dehydrogenase YagT iron-sulfur-binding subunit: CVS48_25085.
- 5-Hydroxyisourate <=> 5-Hydroxy-2-oxo-4-ureido-2,5-dihydro-1H-imidazole-5-carboxylate. 5-Hydroxyisourate + H2O <=> 5-Hydroxy-2-oxo-4-ureido-2,5-dihydro-1H-imidazole-5-carboxylate (R06601, EC 3.5.2.17). Catalysed by 5-hydroxyisourate hydrolase: uraH (CVS48_27830).
- (S)-Allantoin <=> Allantoate. (S)-Allantoin + H2O <=> Allantoate (R02425, EC 3.5.2.5). Catalysed by allantoinase: CVS48_27835.
- Ammonia <=> L-Glutamine. ATP + L-Glutamate + Ammonia <=> ADP + Orthophosphate + L-Glutamine (R00253, EC 6.3.1.2). Catalysed by glutamine synthetase: CVS48_06205.
- Urate <=> 5-Hydroxyisourate. Urate + NADH + H+ + Oxygen <=> 5-Hydroxyisourate + NAD+ + H2O (R09514, EC 1.14.13.113). Catalysed by FAD-dependent urate hydroxylase: CVS48_21010.
- Acrylic acid <=> Propenoyl-CoA. Acetyl-CoA + Acrylic acid <=> Acetate + Propenoyl-CoA (R05509, EC 2.8.3.12). Catalysed by glutaconate CoA-transferase, subunit A: CVS48_23960; glutaconate CoA-transferase, subunit B: CVS48_23955.
- Acrylic acid <=> Acrylamide. Acrylic acid + Ammonia <=> Acrylamide + H2O (R05551, EC 3.5.1.4). Catalysed by amidase: CVS48_05280, CVS48_13395, CVS48_18505, CVS48_20700, CVS48_26025, CVS48_26215.
- Sulfite <=> Sulfate. Sulfite + Oxygen + H2O <=> Sulfate + Hydrogen peroxide (R00533, EC 1.8.3.1). Catalysed by sulfite oxidase: CVS48_11285.
- 3-Oxoadipate <=> 3-Oxoadipyl-CoA. Succinyl-CoA + 3-Oxoadipate <=> Succinate + 3-Oxoadipyl-CoA (R02990, EC 2.8.3.6). Catalysed by 3-oxoadipate CoA-transferase, alpha subunit: CVS48_04175, CVS48_09205, CVS48_13445; 3-oxoadipate CoA-transferase, beta subunit: CVS48_04170, CVS48_09200, CVS48_13440.
- Anthranilate <=> Anthraniloyl-CoA. ATP + Anthranilate + CoA <=> AMP + Diphosphate + Anthraniloyl-CoA (R00982, EC 6.2.1.32). Catalysed by 2-aminobenzoate-CoA ligase: CVS48_03410.
- Anthraniloyl-CoA <=> 2-Amino-5-oxocyclohex-1-enecarbonyl-CoA. Anthraniloyl-CoA + Oxygen + 2 NADH + 2 H+ <=> 2-Amino-5-oxocyclohex-1-enecarbonyl-CoA + H2O + 2 NAD+ (R03998, EC 1.14.13.40). Catalysed by anthraniloyl-CoA monooxygenase: CVS48_03430.
- Anthraniloyl-CoA <=> 2-Amino-5-oxocyclohex-1-enecarbonyl-CoA. Anthraniloyl-CoA + Oxygen + 2 NADPH + 2 H+ <=> 2-Amino-5-oxocyclohex-1-enecarbonyl-CoA + H2O + 2 NADP+ (R03999, EC 1.14.13.40). Catalysed by anthraniloyl-CoA monooxygenase: CVS48_03430.
- Thiosulfate <=> Sulfite. Thiosulfate + Cyanide ion <=> Sulfite + Thiocyanate (R01931, EC 2.8.1.1). Catalysed by thiosulfate/3-mercaptopyruvate sulfurtransferase: CVS48_11625, CVS48_27085.
- Thiosulfate <=> Tetrathionate. Tetrathionate + 2 e- <=> 2 Thiosulfate (R10150). Catalysed by tetrathionate reductase subunit A: CVS48_15700; tetrathionate reductase subunit B: CVS48_15690; tetrathionate reductase subunit C: CVS48_15695.
- Parapyruvate <=> Pyruvate. Parapyruvate <=> 2 Pyruvate (R00008, EC 4.1.3.17). Catalysed by 4-hydroxy-4-methyl-2-oxoglutarate aldolase: CVS48_11595, CVS48_21545, ligK (CVS48_21725).
- D-Glucose 1-phosphate <=> UDP-glucose. UTP + D-Glucose 1-phosphate <=> Diphosphate + UDP-glucose (R00289, EC 2.7.7.9). Catalysed by UTP--glucose-1-phosphate uridylyltransferase: galU (CVS48_01360), galU (CVS48_25745).
- UDP-glucose <=> UDP-glucuronate. UDP-glucose + H2O + 2 NAD+ <=> UDP-glucuronate + 2 NADH + 2 H+ (R00286, EC 1.1.1.22). Catalysed by UDPglucose 6-dehydrogenase: CVS48_04895.
- 4-Carboxy-4-hydroxy-2-oxoadipate <=> Pyruvate + Oxaloacetate. 4-Carboxy-4-hydroxy-2-oxoadipate <=> Oxaloacetate + Pyruvate (R00350, EC 4.1.3.17). Catalysed by 4-hydroxy-4-methyl-2-oxoglutarate aldolase: CVS48_11595, CVS48_21545, ligK.
- O-Phospho-L-serine <=> L-Serine. O-Phospho-L-serine + H2O <=> L-Serine + Orthophosphate (R00582, EC 3.1.3.3). Catalysed by phosphoserine phosphatase: serB (CVS48_19690), serB (CVS48_28625).
- Ethanol <=> Acetaldehyde. Ethanol + NADP+ <=> Acetaldehyde + NADPH + H+ (R00746, EC 1.1.1.2). Catalysed by alcohol dehydrogenase (NADP+): CVS48_23210.
- Ethanol <=> Acetaldehyde. Ethanol + NAD+ <=> Acetaldehyde + NADH + H+ (R00754, EC 1.1.1.1). Catalysed by S-(hydroxymethyl)glutathione dehydrogenase / alcohol dehydrogenase: CVS48_04490; alcohol dehydrogenase, propanol-preferring: CVS48_13645, CVS48_19210; alcohol / (R,R)-butanediol / aldehyde dehydrogenase: CVS48_25580.
- D-Fructose 1-phosphate <=> Glycerone phosphate. D-Fructose 1-phosphate <=> Glycerone phosphate + D-Glyceraldehyde (R02568, EC 4.1.2.13). Catalysed by fructose-bisphosphate aldolase, class II: CVS48_13400.
- alpha-D-Glucose <=> beta-D-Glucose (R01602, EC 5.1.3.3). Catalysed by aldose 1-epimerase: CVS48_24225.
- beta-D-Glucose <=> D-Glucono-1,5-lactone. beta-D-Glucose + NAD+ <=> D-Glucono-1,5-lactone + NADH + H+ (R01520, EC 1.1.1.47). Catalysed by glucose 1-dehydrogenase: CVS48_11830.
- D-Glucono-1,5-lactone <=> D-Gluconic acid. D-Glucono-1,5-lactone + H2O <=> D-Gluconic acid (R01519, EC 3.1.1.17). Catalysed by gluconolactonase: CVS48_11565, CVS48_18140.
